Organism: Saccharomyces cerevisiae S288C
Source: YMDB

## Reactions of these enzymes among the pathway's metabolites
1. PE(14:0/18:1(9Z)) + S-Adenosylmethionine => PE-NMe(14:0/18:1(9Z)) + Hydrogen Ion + S-Adenosylhomocysteine; enzyme: Phosphatidylethanolamine N-methyltransferase (PEM1)
2. PE-NMe(14:0/18:1(9Z)) + S-Adenosylmethionine => PE-NMe2(14:0/18:1(9Z)) + S-Adenosylhomocysteine + Hydrogen Ion; enzyme: Methylene-fatty-acyl-phospholipid synthase (OPI3)

## Proteins
Phosphatidylethanolamine N-methyltransferase (PEM1, YGR157W, P05374); Methylene-fatty-acyl-phospholipid synthase (OPI3, YJR073C, P05375)

## Metabolites
S-Adenosylhomocysteine; S-Adenosylmethionine; S-Adenosyl-L-methionine; hydron; PA(16:0/16:1(9Z)); PC(14:0/18:1(9Z))trimethyl(2-{[(2R)-2-[(9Z)-octadec-9-enoyloxy]-3-(tetradecanoyloxy)propyl phosphonato]oxy}ethyl)azaniumC40H78NO8P; PE-NMe2(14:0/18:1(9Z)); PE-NMe(14:0/18:1(9Z)); PE(14:0/18:1(9Z))

Pathway: Phosphatidylcholine biosynthesis PC(14:0/18:1(9Z)) (PW002881)